AGORA 1.03 Bacteroides sp. 3_1_23: Fatty acid oxidation
Organism: Bacteroides sp. 3_1_23
3 reactions and 10 genes.

1. Acetyl Coenzyme A Carboxylase, EC 6.4.1.2
   Acetyl-CoA + ATP + Bicarbonate => ADP + H+ + Malonyl-CoA + phosphate  (cytosol)
   Genes: 457390.3.peg.1329 or 457390.3.peg.1867 or 457390.3.peg.3598

2. Malonyl Coenzyme A-Acp Transacylase, EC 2.3.1.-, 2.3.1.0, 2.3.1.39
   acyl carrier protein + Malonyl-CoA <=> CoA + Malonyl-[acyl-carrier protein]  (cytosol)
   Genes: 457390.3.peg.443

3. Acetyl Coenzyme A Acp Transacylase, EC 2.3.1.-, 2.3.1.179, 2.3.1.180
   acyl carrier protein + Acetyl-CoA <=> Acetyl-ACP + CoA  (cytosol)
   Genes: (457390.3.peg.2505 and 457390.3.peg.3) or (457390.3.peg.2505 and 457390.3.peg.3617) or (457390.3.peg.2505 and 457390.3.peg.800) or (457390.3.peg.3 and 457390.3.peg.3617 and 457390.3.peg.4067 and 457390.3.peg.4069 and 457390.3.peg.800) or (457390.3.peg.3617 and 457390.3.peg.4069) or (457390.3.peg.4069 and 457390.3.peg.800)

Genes: 457390.3.peg.1329, 457390.3.peg.1867, 457390.3.peg.3598, 457390.3.peg.2505, 457390.3.peg.3, 457390.3.peg.3617, 457390.3.peg.800, 457390.3.peg.4067, 457390.3.peg.4069, 457390.3.peg.443